Path2Models BMID000000141155: alpha-Linolenic acid metabolism
Organism: Burkholderia cenocepacia (strain HI2424)
9 reactions and 21 genes.
The model assigns no subsystems; reactions are grouped by the KEGG pathway of their KEGG reaction, so a group may be only a fragment of its pathway. Arrows are two-way because the pipeline did not curate directions.

1. R07899 (MNXR17658_i), EC 2.3.1.16
   CoA + OPC4-3-ketoacyl-CoA <-> acetyl-CoA(4-) + jasmonoyl-CoA  (intracellular)
   Genes: Bcen2424_2719

2. R07895 (MNXR17654_i), EC 2.3.1.16
   CoA + OPC6-3-ketoacyl-CoA <-> acetyl-CoA(4-) + OPC4-CoA  (intracellular)
   Genes: Bcen2424_2719

3. R07891 (MNXR17650_i), EC 2.3.1.16
   CoA + OPC8-3-ketoacyl-CoA <-> acetyl-CoA(4-) + OPC6-CoA  (intracellular)
   Genes: Bcen2424_2719

4. R07890 (MNXR17649_i), EC 1.1.1.211, 1.1.1.35
   H(+) + NADH(2-) + OPC8-3-ketoacyl-CoA <-> OPC8-3-hydroxyacyl-CoA + NAD(+)  (intracellular)
   Genes: MetaCyc_GHR7_1953_MONOMER

5. R07889 (MNXR17648_i), EC 4.2.1.17, 4.2.1.74
   H2O + OPC8-trans-2-enoyl-CoA <-> OPC8-3-hydroxyacyl-CoA  (intracellular)
   Genes: MetaCyc_GHR7_3325_MONOMER or MetaCyc_GHR7_3328_MONOMER or MetaCyc_GHR7_4151_MONOMER or MetaCyc_GHR7_4602_MONOMER or MetaCyc_GHR7_5032_MONOMER or MetaCyc_GHR7_5589_MONOMER or MetaCyc_GHR7_3627_MONOMER or MetaCyc_GHR7_5033_MONOMER or MetaCyc_GHR7_5313_MONOMER or MetaCyc_GHR7_5587_MONOMER or MetaCyc_GHR7_5716_MONOMER or MetaCyc_GHR7_181_MONOMER or MetaCyc_GHR7_182_MONOMER or MetaCyc_GHR7_557_MONOMER or MetaCyc_GHR7_560_MONOMER or MetaCyc_GHR7_1605_MONOMER or MetaCyc_GHR7_2293_MONOMER or MetaCyc_GHR7_2789_MONOMER or MetaCyc_GHR7_2982_MONOMER

6. R07894 (MNXR17653_i), EC 1.1.1.211, 1.1.1.35
   H(+) + NADH(2-) + OPC6-3-ketoacyl-CoA <-> OPC6-3-hydroxyacyl-CoA + NAD(+)  (intracellular)
   Genes: MetaCyc_GHR7_1953_MONOMER

7. R07893 (MNXR17652_i), EC 4.2.1.17, 4.2.1.74
   H2O + OPC6-trans-2-enoyl-CoA <-> OPC6-3-hydroxyacyl-CoA  (intracellular)
   Genes: MetaCyc_GHR7_3325_MONOMER or MetaCyc_GHR7_3328_MONOMER or MetaCyc_GHR7_4151_MONOMER or MetaCyc_GHR7_4602_MONOMER or MetaCyc_GHR7_5032_MONOMER or MetaCyc_GHR7_5589_MONOMER or MetaCyc_GHR7_3627_MONOMER or MetaCyc_GHR7_5033_MONOMER or MetaCyc_GHR7_5313_MONOMER or MetaCyc_GHR7_5587_MONOMER or MetaCyc_GHR7_5716_MONOMER or MetaCyc_GHR7_181_MONOMER or MetaCyc_GHR7_182_MONOMER or MetaCyc_GHR7_557_MONOMER or MetaCyc_GHR7_560_MONOMER or MetaCyc_GHR7_1605_MONOMER or MetaCyc_GHR7_2293_MONOMER or MetaCyc_GHR7_2789_MONOMER or MetaCyc_GHR7_2982_MONOMER

8. R07898 (MNXR17657_i), EC 1.1.1.211, 1.1.1.35
   H(+) + NADH(2-) + OPC4-3-ketoacyl-CoA <-> OPC4-3-hydroxyacyl-CoA + NAD(+)  (intracellular)
   Genes: MetaCyc_GHR7_1953_MONOMER

9. R07897 (MNXR17656_i), EC 4.2.1.17, 4.2.1.74
   H2O + OPC4-trans-2-enoyl-CoA <-> OPC4-3-hydroxyacyl-CoA  (intracellular)
   Genes: MetaCyc_GHR7_3325_MONOMER or MetaCyc_GHR7_3328_MONOMER or MetaCyc_GHR7_4151_MONOMER or MetaCyc_GHR7_4602_MONOMER or MetaCyc_GHR7_5032_MONOMER or MetaCyc_GHR7_5589_MONOMER or MetaCyc_GHR7_3627_MONOMER or MetaCyc_GHR7_5033_MONOMER or MetaCyc_GHR7_5313_MONOMER or MetaCyc_GHR7_5587_MONOMER or MetaCyc_GHR7_5716_MONOMER or MetaCyc_GHR7_181_MONOMER or MetaCyc_GHR7_182_MONOMER or MetaCyc_GHR7_557_MONOMER or MetaCyc_GHR7_560_MONOMER or MetaCyc_GHR7_1605_MONOMER or MetaCyc_GHR7_2293_MONOMER or MetaCyc_GHR7_2789_MONOMER or MetaCyc_GHR7_2982_MONOMER

Genes: Bcen2424_2719, MetaCyc_GHR7_1953_MONOMER, MetaCyc_GHR7_3325_MONOMER, MetaCyc_GHR7_3328_MONOMER, MetaCyc_GHR7_4151_MONOMER, MetaCyc_GHR7_4602_MONOMER, MetaCyc_GHR7_5032_MONOMER, MetaCyc_GHR7_5589_MONOMER, MetaCyc_GHR7_3627_MONOMER, MetaCyc_GHR7_5033_MONOMER, MetaCyc_GHR7_5313_MONOMER, MetaCyc_GHR7_5587_MONOMER, MetaCyc_GHR7_5716_MONOMER, MetaCyc_GHR7_181_MONOMER, MetaCyc_GHR7_182_MONOMER, MetaCyc_GHR7_557_MONOMER, MetaCyc_GHR7_560_MONOMER, MetaCyc_GHR7_1605_MONOMER, MetaCyc_GHR7_2293_MONOMER, MetaCyc_GHR7_2789_MONOMER, MetaCyc_GHR7_2982_MONOMER